A KEGG organism pathway
Organism: Arthrobacter sp. ATA002 (Prokaryotes > Bacteria > Actinomycetota > Arthrobacter)
The steps and any description are KEGG's general ones. This genome's genes are matched to them by orthology.
Only part of this genome's gene assignments is listed here.

[Reactions]
D-Fructose 1,6-bisphosphate => D-Fructose 6-phosphate. D-Fructose 1,6-bisphosphate + H2O <=> D-Fructose 6-phosphate + Orthophosphate (R00762, EC 3.1.3.11). Catalysed by fructose-1,6-bisphosphatase II: glpX (OL239_15330).
D-Fructose 6-phosphate + D-Glyceraldehyde 3-phosphate <=> D-Erythrose 4-phosphate + D-Xylulose 5-phosphate (R01067, EC 2.2.1.1). Catalysed by transketolase: tkt (OL239_09590).
Sedoheptulose 7-phosphate + D-Glyceraldehyde 3-phosphate <=> D-Ribose 5-phosphate + D-Xylulose 5-phosphate (R01641, EC 2.2.1.1). Catalysed by transketolase: tkt.
D-Ribose 5-phosphate <=> D-Ribulose 5-phosphate (R01056, EC 5.3.1.6). Catalysed by ribose 5-phosphate isomerase B: OL239_01800.
D-Xylulose 5-phosphate => D-Ribulose 5-phosphate. D-Ribulose 5-phosphate <=> D-Xylulose 5-phosphate (R01529, EC 5.1.3.1). Catalysed by ribulose-phosphate 3-epimerase: rpe (OL239_12450).

The pathway described above: Carbon fixation in photosynthetic organisms - Arthrobacter sp. ATA002
KEGG pathway arta00710
Class: Metabolism > Energy metabolism
